One subsystem of Path2Models BMID000000141623, a genome-scale metabolic model of Halorubrum lacusprofundi (strain ATCC 49239 / DSM 5036 / JCM 8891 / ACAM 34): 25 reactions and 31 genes.
The model assigns no subsystems; reactions are grouped by the KEGG pathway of their KEGG reaction, so a group may be only a fragment of its pathway. Arrows are two-way because the pipeline did not curate directions.

1. ATP:L-aspartate 4-phosphotransferase, EC 2.7.2.4
   ATP + L-aspartate(1-) <-> 4-phosphonato-L-aspartic acid(2-) + ADP  (intracellular)
   Genes: HLAC_RS13625 or MetaCyc_GIWW_1876_MONOMER or MetaCyc_GIWW_2801_MONOMER
   KEGG R00480

2. L-Aspartate-4-semialdehyde:NADP+ oxidoreductase (phosphorylating), EC 1.2.1.11
   H(+) + 4-phosphonato-L-aspartic acid(2-) + NADPH <-> L-aspartate 4-semialdehyde + NADP(+) + phosphate  (intracellular)
   Genes: asd or MetaCyc_GIWW_1785_MONOMER
   KEGG R02291

3. L-Homoserine:NAD+ oxidoreductase, EC 1.1.1.3
   H(+) + NADH(2-) + L-aspartate 4-semialdehyde <-> L-homoserine zwitterion + NAD(+)  (intracellular)
   Genes: HLAC_RS00785
   KEGG R01773

4. L-homoserine:NADP+ oxidoreductase, EC 1.1.1.3
   H(+) + L-aspartate 4-semialdehyde + NADPH <-> L-homoserine zwitterion + NADP(+)  (intracellular)
   Genes: HLAC_RS00785 or MetaCyc_GIWW_165_MONOMER
   KEGG R01775

5. Acetyl-CoA:L-homoserine O-acetyltransferase, EC 2.3.1.31
   CoA + O-acetyl-L-homoserine zwitterion <-> acetyl-CoA(4-) + L-homoserine zwitterion  (intracellular)
   Genes: metX or MetaCyc_GIWW_2604_MONOMER
   KEGG R01776

6. S-methyl-5'-thioadenosine:phosphate S-methyl-5-thio-alpha-D-ribosyl-transferase, EC 2.4.2.28
   adenine + S-methyl-5-thio-alpha-D-ribose 1-phosphate(2-) <-> 5'-S-methyl-5'-thioadenosine + phosphate  (intracellular)
   Genes: mtnP or MetaCyc_GIWW_437_MONOMER or MetaCyc_GIWW_2370_MONOMER
   KEGG R01402

7. L-cysteate:2-oxoglutarate aminotransferase, EC 2.6.1.1
   2-oxoglutarate + L-cysteate(1-) <-> 3-sulfonatopyruvate(2-) + L-glutamate  (intracellular)
   Genes: HLAC_RS04120 or HLAC_RS06915 or MetaCyc_GIWW_852_MONOMER
   KEGG R02433

8. 3-sulfino-L-alanine:2-oxoglutarate aminotransferase, EC 2.6.1.-, 2.6.1.1
   2-oxoglutarate + 3-sulfino-L-alanine <-> 3-sulfinyl-pyruvate + L-glutamate  (intracellular)
   Genes: HLAC_RS04120 or HLAC_RS06915
   KEGG R02619

9. L-Cysteine:2-oxoglutarate aminotransferase, EC 2.6.1.1, 2.6.1.3
   2-oxoglutarate + L-cysteine zwitterion <-> 3-mercaptopyruvate + L-glutamate  (intracellular)
   Genes: HLAC_RS04120 or HLAC_RS06915
   KEGG R00895

10. 3-Mercaptopyruvate:cyanide sulfurtransferase, EC 2.8.1.2
   pyruvate + trioxidosulfanidosulfate(1-) <-> 3-mercaptopyruvate + HSO(3)(-)  (intracellular)
   Genes: HLAC_RS08390
   KEGG R03105

11. L-cysteine:2-oxoglutarate aminotransferase, EC 2.6.1.1
   2-oxoglutarate + L-cysteine zwitterion <-> 3-mercaptopyruvate + glutamate(1-)  (intracellular)
   Genes: HLAC_RS04120 or HLAC_RS06915
   KEGG R00896

12. O-acetyl-L-homoserine acetate-lyase (L-homocysteine forming), EC 2.5.1.49
   H(+) + thioredoxin + trioxidosulfanidosulfate(1-) + O-acetyl-L-homoserine zwitterion <-> homocysteine zwitterion + thioredoxin disulfide + acetate + HSO(3)(-)  (intracellular)
   Genes: HLAC_RS12660 or HLAC_RS13115
   KEGG R02026

13. O3-acetyl-L-serine:hydrogen-sulfide 2-amino-2-carboxyethyltransferase, EC 2.5.1.47, 2.5.1.49, 2.5.1.65, 4.2.99.8
   acetate + L-cysteine zwitterion <-> O-acetyl-L-serine zwitterion + hydrogen sulfide  (intracellular)
   Genes: HLAC_RS06735 or HLAC_RS08755
   KEGG R00897

14. O-acetyl-L-homoserine:hydrogen sulfide S-(3-amino-3-carboxypropyl)transferase, EC 2.5.1.49, 4.2.99.10, 4.2.99.8
   O-acetyl-L-homoserine zwitterion + hydrogen sulfide <-> homocysteine zwitterion + acetate  (intracellular)
   Genes: HLAC_RS12660 or HLAC_RS13115 or MetaCyc_GIWW_2156_MONOMER or MetaCyc_GIWW_2605_MONOMER or MetaCyc_GIWW_2697_MONOMER
   KEGG R01287

15. 5-Methyltetrahydropteroyltri-L-glutamate:L-homocysteine S-methyltransferase, EC 2.1.1.14
   homocysteine zwitterion + 5-methyltetrahydropteroyltri-L-glutamate(4-) <-> tetrahydropteroyltri-L-glutamate(4-) + L-methionine zwitterion  (intracellular)
   Genes: HLAC_RS10480 or HLAC_RS10485 or MetaCyc_GIWW_2156_MONOMER
   KEGG R04405

16. ATP:L-methionine S-adenosyltransferase, EC 2.5.1.6
   H2O + ATP + L-methionine zwitterion <-> diphosphate(3-) + S-adenosyl-L-methionine + phosphate  (intracellular)
   Genes: HLAC_RS06920 or MetaCyc_GIWW_1421_MONOMER
   KEGG R00177

17. S-Adenosyl-L-methionine:L-homocysteine S-methyltransferase, EC 2.1.1.-, 2.1.1.10
   H(+) + S-adenosyl-L-homocysteine + L-methionine zwitterion <-> homocysteine zwitterion + S-adenosyl-L-methionine  (intracellular)
   Genes: HLAC_RS10480 or HLAC_RS10485
   KEGG R00650

18. S-Adenosyl-L-homocysteine hydrolase, EC 3.3.1.1
   S-adenosyl-L-homocysteine + H2O <-> homocysteine zwitterion + adenosine  (intracellular)
   Genes: HLAC_RS00305 or MetaCyc_GIWW_66_MONOMER
   KEGG R00192

19. 5-Methyltetrahydrofolate:L-homocysteine S-methyltransferase, EC 2.1.1.13, 2.1.1.14
   L-methionine zwitterion + (6S)-5,6,7,8-tetrahydrofolate <-> homocysteine zwitterion + 5-methyltetrahydrofolate(2-)  (intracellular)
   Genes: HLAC_RS10480 or HLAC_RS10485 or MetaCyc_GIWW_2156_MONOMER
   KEGG R00946

20. Trimethylaminoacetate:L-homosysteine S-methyltransferase, EC 2.1.1.5
   homocysteine zwitterion + betaine <-> N,N-dimethylglycine zwitterion + L-methionine zwitterion  (intracellular)
   Genes: HLAC_RS10480 or HLAC_RS10485
   KEGG R02821

21. S-(5-deoxy-D-ribos-5-yl)-L-homocysteine homocysteine-lyase [(4S)-4,5-dihydroxypentan-2,3-dione-forming], EC 4.4.1.21
   homocysteine zwitterion + (S)-4,5-dihydroxypentane-2,3-dione <-> S-(5-deoxy-D-ribos-5-yl)-L-homocysteine zwitterion  (intracellular)
   KEGG R01291

22. S-Adenosyl-L-homocysteine homocysteinylribohydrolase, EC 3.2.2.9
   adenine + S-(5-deoxy-D-ribos-5-yl)-L-homocysteine zwitterion <-> S-adenosyl-L-homocysteine + H2O  (intracellular)
   KEGG R00194

23. 5-Methylthio-5-deoxy-D-ribose-1-phosphate ketol-isomerase, EC 5.3.1.23
   S-methyl-5-thio-alpha-D-ribose 1-phosphate(2-) <-> S-methyl-5-thio-D-ribulose 1-phosphate(2-)  (intracellular)
   Genes: MetaCyc_GIWW_2321_MONOMER
   KEGG R04420

24. O-Succinyl-L-homoserine succinate-lyase (adding cysteine), EC 2.5.1.48, 4.2.99.9
   H(+) + succinate(2-) + L-cystathionine dizwitterion <-> L-cysteine zwitterion + O-succinyl-L-homoserinate(1-)  (intracellular)
   Genes: MetaCyc_GIWW_1580_MONOMER
   KEGG R03260

25. O-Succinyl-L-homoserine succinate-lyase (deaminating; 2-oxobutanoate-forming), EC 2.5.1.48, 4.2.99.9
   H(+) + H2O + O-succinyl-L-homoserinate(1-) <-> 2 H(+) + NH4(+) + 2-oxobutanoate + succinate(2-)  (intracellular)
   Genes: MetaCyc_GIWW_1580_MONOMER
   KEGG R00999

Genes: HLAC_RS13625, MetaCyc_GIWW_1876_MONOMER, MetaCyc_GIWW_2801_MONOMER, asd, MetaCyc_GIWW_1785_MONOMER, HLAC_RS00785, MetaCyc_GIWW_165_MONOMER, mtnP, MetaCyc_GIWW_437_MONOMER, MetaCyc_GIWW_2370_MONOMER, HLAC_RS10480, HLAC_RS10485, MetaCyc_GIWW_2156_MONOMER, HLAC_RS06920, MetaCyc_GIWW_1421_MONOMER, HLAC_RS00305, MetaCyc_GIWW_66_MONOMER, HLAC_RS06735, HLAC_RS08755, HLAC_RS04120, HLAC_RS06915, MetaCyc_GIWW_852_MONOMER, HLAC_RS08390, metX, MetaCyc_GIWW_2604_MONOMER, HLAC_RS12660, HLAC_RS13115, MetaCyc_GIWW_2605_MONOMER, MetaCyc_GIWW_2697_MONOMER, MetaCyc_GIWW_1580_MONOMER, MetaCyc_GIWW_2321_MONOMER

Subsystem: Cysteine and methionine metabolism